Pyrimidine metabolism - Candidatus Kinetoplastidibacterium crithidiae (ex Angomonas deanei ATCC 30255)
KEGG pathway kci00240
Organism: Candidatus Kinetoplastidibacterium crithidiae (ex Angomonas deanei ATCC 30255) (Prokaryotes > Bacteria > Betaproteobacteria > Kinetoplastidibacterium)
The steps and any description are KEGG's general ones. This genome's genes are matched to them by orthology.
Class: Metabolism > Nucleotide metabolism

[Pyrimidine deoxyribonucleotide biosynthesis, UDP => dTTP (module M00938, complete in this genome)]
Step 1: UDP => dUDP. dUDP + Thioredoxin disulfide + H2O <=> Thioredoxin + UDP (R02018, EC 1.17.4.1). Catalysed by ribonucleoside-diphosphate reductase alpha chain: CKCE_0471; ribonucleoside-diphosphate reductase beta chain: CKCE_0472.
Step 2: dUDP <=> dUTP. ATP + dUDP <=> ADP + dUTP (R02331, EC 2.7.4.6). Catalysed by nucleoside-diphosphate kinase: CKCE_0222.
Step 3: dUTP => dUMP. dUTP + H2O <=> dUMP + Diphosphate (R02100, EC 3.6.1.23). Catalysed by dUTP diphosphatase: CKCE_0398.
Step 4: dUMP => dTMP. dUMP + 5,10-Methylenetetrahydrofolate <=> Dihydrofolate + dTMP (R02101, EC 2.1.1.45). Catalysed by thymidylate synthase: thyA (CKCE_0702).
Step 5: dTMP => dTDP. ATP + dTMP <=> ADP + dTDP (R02094, EC 2.7.4.9). Catalysed by dTMP kinase: CKCE_0285.
Step 6: dTDP <=> dTTP. ATP + dTDP <=> ADP + dTTP (R02093, EC 2.7.4.6). Catalysed by nucleoside-diphosphate kinase: CKCE_0222.

[Pyrimidine ribonucleotide biosynthesis, UMP => UDP/UTP,CDP/CTP (module M00052, complete in this genome)]
Step 1: UMP <=> UDP. ATP + UMP <=> ADP + UDP (R00158, EC 2.7.4.22). Catalysed by uridylate kinase: CKCE_0305.
Step 2: UDP <=> UTP. ATP + UDP <=> ADP + UTP (R00156, EC 2.7.4.6). Catalysed by nucleoside-diphosphate kinase: CKCE_0222.
Step 3: UTP => CTP. ATP + UTP + Ammonia <=> ADP + Orthophosphate + CTP (R00571, EC 6.3.4.2). Catalysed by CTP synthase: pyrG (CKCE_0171). Alternatively: ATP + UTP + L-Glutamine + H2O <=> ADP + Orthophosphate + CTP + L-Glutamate (R00573, EC 6.3.4.2). Catalysed by CTP synthase: pyrG.
Step 4: CTP <=> CDP. ATP + CDP <=> ADP + CTP (R00570, EC 2.7.4.6). Catalysed by nucleoside-diphosphate kinase: CKCE_0222.

[Deoxyribonucleotide biosynthesis, ADP/GDP/CDP/UDP => dATP/dGTP/dCTP/dUTP (module M00053, complete in this genome)]
Step 1: ADP => dADP. dADP + Thioredoxin disulfide + H2O <=> Thioredoxin + ADP (R02017, EC 1.17.4.1). Catalysed by ribonucleoside-diphosphate reductase alpha chain: CKCE_0471; ribonucleoside-diphosphate reductase beta chain: CKCE_0472.
Step 2: dADP => dATP. ATP + dADP <=> ADP + dATP (R01137, EC 2.7.4.6). Catalysed by nucleoside-diphosphate kinase: CKCE_0222.
Step 3: New starting compound: GDP => dGDP. dGDP + Thioredoxin disulfide + H2O <=> GDP + Thioredoxin (R02019, EC 1.17.4.1). Catalysed by ribonucleoside-diphosphate reductase alpha chain: CKCE_0471; ribonucleoside-diphosphate reductase beta chain: CKCE_0472.
Step 4: dGDP => dGTP. ATP + dGDP <=> ADP + dGTP (R01857, EC 2.7.4.6). Catalysed by nucleoside-diphosphate kinase: CKCE_0222.
Step 5: New starting compound: CDP => dCDP. dCDP + Thioredoxin disulfide + H2O <=> Thioredoxin + CDP (R02024, EC 1.17.4.1). Catalysed by ribonucleoside-diphosphate reductase alpha chain: CKCE_0471; ribonucleoside-diphosphate reductase beta chain: CKCE_0472.
Step 6: dCDP <=> dCTP. ATP + dCDP <=> ADP + dCTP (R02326, EC 2.7.4.6). Catalysed by nucleoside-diphosphate kinase: CKCE_0222.
Step 7: New starting compound: UDP => dUDP. Reaction R02018 (CKCE_0471, CKCE_0472), as in step 1 of module M00938.
Step 8: dUDP <=> dUTP. Reaction R02331 (CKCE_0222), as in step 2 of module M00938.

[De novo pyrimidine biosynthesis, glutamine (+ PRPP) => UMP (module M00051, partly present)]
Step 1: L-Glutamine => Carbamoyl phosphate. 2 ATP + L-Glutamine + HCO3- + H2O <=> 2 ADP + Orthophosphate + L-Glutamate + Carbamoyl phosphate (R00575, EC 6.3.5.5). Catalysed by carbamoyl-phosphate synthase large subunit: carB (CKCE_0755); carbamoyl-phosphate synthase small subunit: carA (CKCE_0754).
Step 2: Carbamoyl phosphate => N-Carbamoyl-L-aspartate. Carbamoyl phosphate + L-Aspartate <=> Orthophosphate + N-Carbamoyl-L-aspartate (R01397, EC 2.1.3.2). Catalysed by aspartate carbamoyltransferase catalytic subunit: pyrB (CKCE_0422).
Step 3: N-Carbamoyl-L-aspartate <=> (S)-Dihydroorotate. (S)-Dihydroorotate + H2O <=> N-Carbamoyl-L-aspartate (R01993, EC 3.5.2.3). Catalysed by dihydroorotase: pyrC (CKCE_0035).
Step 4: (S)-Dihydroorotate <=> Orotate. (S)-Dihydroorotate + Quinone <=> Orotate + Hydroquinone (R01868, EC 1.3.5.2). Catalysed by dihydroorotate dehydrogenase: pyrD (CKCE_0079).
Step 5: Orotate + 5-Phospho-alpha-D-ribose 1-diphosphate <=> Orotidine 5'-phosphate. Orotidine 5'-phosphate + Diphosphate <=> Orotate + 5-Phospho-alpha-D-ribose 1-diphosphate (R01870, EC 2.4.2.10). Catalysed by orotate phosphoribosyltransferase: pyrE (CKCE_0526).
Step 6: Orotidine 5'-phosphate => UMP. Orotidine 5'-phosphate <=> UMP + CO2 (R00965, EC 4.1.1.23). Catalysed by orotidine-5'-phosphate decarboxylase: pyrF (CKCE_0348).

[Further reactions]
UMP => Uridine. UMP + H2O <=> Uridine + Orthophosphate (R00963, EC 3.1.3.5). Catalysed by 5'/3'-nucleotidase: surE (CKCE_0360).
dUMP => dUDP. ATP + dUMP <=> ADP + dUDP (R02098, EC 2.7.4.9). Catalysed by dTMP kinase: CKCE_0285.
dUMP => Deoxyuridine. dUMP + H2O <=> Deoxyuridine + Orthophosphate (R02102, EC 3.1.3.5). Catalysed by 5'/3'-nucleotidase: surE.
dTMP => Thymidine. dTMP + H2O <=> Thymidine + Orthophosphate (R01569, EC 3.1.3.5). Catalysed by 5'/3'-nucleotidase: surE.
CMP => Cytidine. CMP + H2O <=> Cytidine + Orthophosphate (R00511, EC 3.1.3.5). Catalysed by 5'/3'-nucleotidase: surE.
CMP <=> CDP. ATP + CMP <=> ADP + CDP (R00512, EC 2.7.4.25). Catalysed by CMP/dCMP kinase: CKCE_0190.
dCMP => Deoxycytidine. dCMP + H2O <=> Deoxycytidine + Orthophosphate (R01664, EC 3.1.3.5). Catalysed by 5'/3'-nucleotidase: surE.
dCMP <=> dCDP. ATP + dCMP <=> ADP + dCDP (R01665, EC 2.7.4.25). Catalysed by CMP/dCMP kinase: CKCE_0190.
2'-Deoxy-5-hydroxymethylcytidine-5'-diphosphate => 2'-Deoxy-5-hydroxymethylcytidine-5'-triphosphate. 2'-Deoxy-5-hydroxymethylcytidine-5'-diphosphate + ATP <=> 2'-Deoxy-5-hydroxymethylcytidine-5'-triphosphate + ADP (R00139, EC 2.7.4.6). Catalysed by nucleoside-diphosphate kinase: CKCE_0222.
dCTP => dUTP. dCTP + H2O <=> dUTP + Ammonia (R02325, EC 3.5.4.13). Catalysed by dCTP deaminase: CKCE_0699.
3'-UMP => Uridine. 3'-UMP + H2O <=> Uridine + Orthophosphate (R01877, EC 3.1.3.6). Catalysed by 5'/3'-nucleotidase: surE.
3'-CMP => Cytidine. 3'-CMP + H2O <=> Cytidine + Orthophosphate (R02370, EC 3.1.3.6). Catalysed by 5'/3'-nucleotidase: surE.

[Compounds on the reference map, across all species]
UDP; DNA; RNA; CMP; CTP; L-Glutamine; UTP; Urea; beta-Alanine; UMP; Uracil; CDP; 5-Phospho-alpha-D-ribose 1-diphosphate; Carbamoyl phosphate; Thymine; Thymidine; 3-Oxopropanoate; dCMP; Orotate; Uridine; (S)-Dihydroorotate; dTDP; dTMP; dUMP; Cytosine; Malonate; 5,6-Dihydrouracil; N-Carbamoyl-L-aspartate; dCTP; dTTP; dUTP; Cytidine; Deoxyuridine; 2-Deoxy-D-ribose 1-phosphate; dCDP; Barbiturate; Deoxycytidine; 3',5'-Cyclic CMP; 3-Hydroxypropanoate; Orotidine 5'-phosphate; Pseudouridine 5'-phosphate; (R)-3-Amino-2-methylpropanoate; dUDP; 3'-UMP; Carbamate; Pseudouridine; Methylmalonate; 2',3'-Cyclic CMP; 2',3'-Cyclic UMP; 5-Methylcytosine; 3-Ureidopropionate; 5-Hydroxymethyldeoxycytidylate; 5-Methylbarbiturate; 3'-CMP; P1,P4-Bis(5'-uridyl) tetraphosphate; 2'-Deoxy-5-hydroxymethylcytidine-5'-diphosphate; 2'-Deoxy-5-hydroxymethylcytidine-5'-triphosphate; 3-Oxo-3-ureidopropanoate; (Z)-3-Ureidoacrylate peracid; (Z)-3-Peroxyaminoacrylate; Aminoacrylate; Ureidoacrylate; 3-Oxo-3-ureidoisobutyrate; (R)-5,6-Dihydrothymine; (R)-3-Ureidoisobutyrate; 3',5'-Cyclic UMP

[Modules complete in this genome]
Pyrimidine ribonucleotide biosynthesis, UMP => UDP/UTP,CDP/CTP (M00052)
Deoxyribonucleotide biosynthesis, ADP/GDP/CDP/UDP => dATP/dGTP/dCTP/dUTP (M00053)
Pyrimidine deoxyribonucleotide biosynthesis, UDP => dTTP (M00938)

[Related pathways]
Pentose phosphate pathway; Arginine biosynthesis; Alanine, aspartate and glutamate metabolism; Valine, leucine and isoleucine degradation
